AGORA2 Haemophilus influenzae F3047: Heme synthesis
Organism: Haemophilus influenzae F3047
5 reactions and 1 gene.
Reactions are grouped by the subsystem they have in other AGORA2 strains.

reaction | equation | compartment | EC | gene rule | PMID
Ferrochelatase, Cytosol | Fe2+ + Protoporphyrin -> 2 H+ + Protoheme | cytoplasm | - | HICON_RS09155 | -
glutamate-1-semialdehyde aminotransferase | L-Glutamate 1-semialdehyde <-> 5-Amino-4-oxopentanoate | cytoplasm | 5.4.3.8 | - | -
Porphobilinogen Synthase | 2 5-Amino-4-oxopentanoate -> 2 H2O + H+ + Porphobilinogen | cytoplasm | 4.2.1.24 | - | -
Hydroxymethylbilane Synthase | H2O + 4 Porphobilinogen -> Hydroxymethylbilane + 4 Ammonium | cytoplasm | 2.5.1.61, 4.3.1.8 | - | -
Uroporphyrinogen-Iii Synthase | Hydroxymethylbilane -> H2O + Uroporphyrinogen III | cytoplasm | 4.2.1.75 | - | -